One subsystem of Model Exported from COBRA Toolbox (emilpaulitz/PCM), a genome-scale metabolic model of an organism or community that the file does not name: 151 reactions and 9 genes.

- [FA0705] CoA 16:0 [Palmitoyl-CoA] [outerChloroplastEnvelopeMembrane] + 0.0223643 prot_G00310 [chloroplast] -> [FA0705] CoA 16:0 [Palmitoyl-CoA] [cytosol]. ABC Acyl Transporter D family member 2, chloroplastic (EC 7.-.-.-), encoded by ATIshikawa_1G49840.
- [FA0705] CoA 18:0 [Stearoyl-CoA] [outerChloroplastEnvelopeMembrane] + 0.0223643 prot_G00310 [chloroplast] -> [FA0705] CoA 18:0 [Stearoyl-CoA] [cytosol]. ABC Acyl Transporter D family member 2, chloroplastic (EC 7.-.-.-), encoded by ATIshikawa_1G49840.
- [FA0705] CoA 18:1(9Z) [Oleoyl-CoA] [outerChloroplastEnvelopeMembrane] + 0.0223643 prot_G00310 [chloroplast] -> [FA0705] CoA 18:1(9Z) [Oleoyl-CoA] [cytosol]. ABC Acyl Transporter D family member 2, chloroplastic (EC 7.-.-.-), encoded by ATIshikawa_1G49840.
- [FA0705] CoA 18:2(9Z,12Z) [Linoleoyl-CoA] [chloroplastMembrane] + 0.0223643 prot_G00310 [chloroplast] -> [FA0705] CoA 18:2(9Z,12Z) [Linoleoyl-CoA] [cytosol]. fatty acid binding proteins (EC 7.-.-.-), encoded by ATIshikawa_1G49840.
- [FA0705] CoA 18:3(9Z,12Z,15Z) [Linolenoyl-CoA] [chloroplastMembrane] + 0.0223643 prot_G00310 [chloroplast] -> [FA0705] CoA 18:3(9Z,12Z,15Z) [Linolenoyl-CoA] [cytosol]. fatty acid binding proteins (EC 7.-.-.-), encoded by ATIshikawa_1G49840.
- [FA0101] FA 16:0 [chloroplast] + 0.0145421 prot_G00910 [chloroplast] -> [FA0101] FA 16:0 [outerChloroplastEnvelopeMembrane]. protein FATTY ACID EXPORT 1, chloroplastic, encoded by ATIshikawa_3G52340.
- [FA0101] FA 18:0 [chloroplast] + 0.0145421 prot_G00910 [chloroplast] -> [FA0101] FA 18:0 [outerChloroplastEnvelopeMembrane]. protein FATTY ACID EXPORT 1, chloroplastic, encoded by ATIshikawa_3G52340.
- [FA0101] FA 18:1(9Z) [chloroplast] + 0.0145421 prot_G00910 [chloroplast] -> [FA0101] FA 18:1(9Z) [outerChloroplastEnvelopeMembrane]. Protein FATTY ACID EXPORT 1, chloroplastic, encoded by ATIshikawa_3G52340.
- 3-Aminopropanal [cytosol] -> 3-Aminopropanal [chloroplast]. 3-Aminopropanal transporter, no gene assigned. Uniprot information of subcellular localization of enzymes producing or consuming 3-Aminopropanal
- CO [chloroplast] -> CO [cytosol]. CO diffusion of the chloroplast, no gene assigned. Unclear fate; let CO be exported
- CoA [cytosol] -> CoA [chloroplast]. transport, Coenzyme-A, no gene assigned.
- CoA [chloroplast] -> CoA [cytosol]. transport, Coenzyme-A (reversible), no gene assigned.
- Fumarate [chloroplast] -> Fumarate [cytosol]. Fum exporter, no gene assigned.
- GDP-L-fucose [chloroplast] -> GDP-L-fucose [cytosol]. Transport of GDP-L-fucose to rest of the cell, no gene assigned. required for cell wall biosynthesis doi.org/10.1104/pp.103.022368
- Orthophosphate [chloroplast] + beta-D-glucose 6-phosphate [cytosol] -> Orthophosphate [cytosol] + beta-D-glucose 6-phosphate [chloroplast]. G6P exporter, no gene assigned.
- Homocysteine [chloroplast] -> Homocysteine [cytosol]. H-Cys exporter, no gene assigned.
- Lysine [chloroplast] -> Lysine [cytosol]. Lys exporter, no gene assigned.
- myo-Inositol [chloroplast] -> myo-Inositol [cytosol]. Transport of myo-Inositol to rest of the cell, no gene assigned. Known to be shared in the whole plant doi.org/10.1105/tpc.10.5.753 doi.org/10.1111/j.1365-3040.1996.tb00023.x
- Methylglyoxal [cytosol] -> Methylglyoxal [chloroplast]. Transport of Methylglyoxal from rest of the cell, no gene assigned. There is evidence for de-toxification of Methylglyoxal, so add import
- N-Acetylserotonin [chloroplast] -> N-Acetylserotonin [cytosol] + Melatonin precursor export pseudo metabolite [chloroplast]. transport of N-Acetylserotonin, no gene assigned.
- NAD+ [cytosol] -> NAD+ [chloroplast]. NAD transporter, no gene assigned.
- NAD+ [chloroplast] -> NAD+ [cytosol]. NAD transporter (reversible), no gene assigned.
- Nitrite [cytosol] -> Nitrite [chloroplast]. NO2 transporter, no gene assigned.
- Pyridoxal phosphate [cytosol] -> Pyridoxal phosphate [chloroplast]. Transport of Pyridoxal phosphate; vitamin B6 from rest of the cell, no gene assigned. Biosynthesis is cytosolic (doi.org/10.1073/pnas.0506228102) but B6 and enzymes interconverting its vitamers have been found in chloroplasts (e.g. doi.org/10.1016/j.plaphy.2010.10.003)
- D-Ribose [cytosol] -> D-Ribose [chloroplast]. Polyol transporter 5, no gene assigned.
- 5-Phosphoribosyl 1-pyrophosphate [chloroplast] -> 5-Phosphoribosyl 1-pyrophosphate [cytosol]. PRPP exporter, no gene assigned.
- Phenylalanine [chloroplast] -> Phenylalanine [cytosol]. Phe exporter, no gene assigned.
- (R)-S-Lactoylglutathione [chloroplast] -> (R)-S-Lactoylglutathione [cytosol]. Transport of Lactoylglutathione to rest of the cell, no gene assigned. Evidence for production exists (Q8W593); further pathway unclear; export for metabolism in mitochondria
- Selenohomocysteine [chloroplast] -> Selenohomocysteine [cytosol]. Transport of Selenohomocysteine, no gene assigned.
- Serine [chloroplast] -> Serine [cytosol]. Ser exporter, no gene assigned.
- Succinate [chloroplast] -> Succinate [cytosol]. Transport of Succinate to rest of the cell, no gene assigned. Fate of succinate in chloroplasts of plants is unknown; export it
- [GP1001] PA(16:0/18:2(9Z,12Z)), eukaryotic [outerChloroplastEnvelopeMembrane] + 0.0224512 prot_G00019 [chloroplast] + 0.0226651 prot_G00269 [chloroplast] + 0.0249354 prot_G00678 [chloroplast] + 0.00658484 prot_Q8VY77 [chloroplast] + 0.0379142 prot_Q9M903 [chloroplast] -> [GP1001] PA(16:0/18:2(9Z,12Z)), eukaryotic [chloroplastMembrane]. transport, PA, encoded by ATIshikawa_1G28380 and ATIshikawa_1G58300 and ATIshikawa_3G29510 and At1g27695 and At3g06960.
- [GP1001] PA(18:2(9Z,12Z)/18:2(9Z,12Z)) [outerChloroplastEnvelopeMembrane] + 0.0224512 prot_G00019 [chloroplast] + 0.0226651 prot_G00269 [chloroplast] + 0.0249354 prot_G00678 [chloroplast] + 0.00658484 prot_Q8VY77 [chloroplast] + 0.0379142 prot_Q9M903 [chloroplast] -> [GP1001] PA(18:2(9Z,12Z)/18:2(9Z,12Z)) [chloroplastMembrane]. transport, PA, encoded by ATIshikawa_1G28380 and ATIshikawa_1G58300 and ATIshikawa_3G29510 and At1g27695 and At3g06960.
- [GP1001] PA(18:1(9Z)_18:2(9Z,12Z)) [outerChloroplastEnvelopeMembrane] + 0.0224512 prot_G00019 [chloroplast] + 0.0226651 prot_G00269 [chloroplast] + 0.0249354 prot_G00678 [chloroplast] + 0.00658484 prot_Q8VY77 [chloroplast] + 0.0379142 prot_Q9M903 [chloroplast] -> [GP1001] PA(18:1(9Z)_18:2(9Z,12Z)) [chloroplastMembrane]. transport, PA, encoded by ATIshikawa_1G28380 and ATIshikawa_1G58300 and ATIshikawa_3G29510 and At1g27695 and At3g06960.
- L-Tryptophan [chloroplast] -> L-Tryptophan [cytosol] + Melatonin biosynthesis ex-/import constraint [chloroplast]. transport of tryptophan, no gene assigned.
- 5-Methoxytryptamine [cytosol] + Melatonin biosynthesis ex-/import constraint [chloroplast] -> 5-Methoxytryptamine [chloroplast]. transport of 5-methoxytryptamine, no gene assigned.
- Serotonin [cytosol] + Melatonin biosynthesis ex-/import constraint [chloroplast] -> Serotonin [chloroplast]. transport of serotonin, no gene assigned.
- Primary fluorescent chlorophyll catabolite [chloroplast] -> Primary fluorescent chlorophyll catabolite [cytosol]. Transport of primary fluorescent chlorophyll catabolite to rest of the cell, no gene assigned.
- Choline [cytosol] -> Choline [chloroplast]. Choline transporter, no gene assigned. 10.1006/MBEN.2000.0158
- dCMP [cytosol] -> dCMP [chloroplast]. Transport of dCMP from rest of the cell, no gene assigned. Cytidine synthesis occurs in the cytosol exclusively, but the reactions downstream are identified in chloroplast
- Deoxycytidine [cytosol] -> Deoxycytidine [chloroplast]. Transport of Deoxycytidine from rest of the cell, no gene assigned. Cytidine synthesis occurs in the cytosol exclusively, but the reactions downstream are identified in chloroplast
- Decanoic acid [chloroplast] -> Decanoic acid [cytosol]. Transport of Decanoic acid to rest of the cell, no gene assigned. Evidence for enzymes producing is there, but furhter fate is unclear
- Dodecanoic acid [chloroplast] -> Dodecanoic acid [cytosol]. Transport of Dodecanoic acid to rest of the cell, no gene assigned. Evidence for enzymes producing is there, but furhter fate is unclear
- ent-Isokaurene [chloroplast] -> ent-Isokaurene [cytosol]. Transport of ent-Isokaurene to rest of the cell, no gene assigned. Diterpene synthesized in chloroplasts, but further pathway's sub-cellular localization unknown 10.1016/j.febslet.2011.09.038
- ent-Kaurene [chloroplast] -> ent-Kaurene [cytosol]. Transport of ent-kaurene to rest of the cell, no gene assigned.
- Melatonin [chloroplast] -> Melatonin [cytosol] + Melatonin precursor export pseudo metabolite [chloroplast]. transport of melatonin, no gene assigned.
- alpha,alpha-Trehalose [chloroplast] -> alpha,alpha-Trehalose [cytosol]. Transport of alpha,alpha-Trehalose to rest of the cell, no gene assigned.
- Ammonia [cytosol] -> Ammonia [chloroplast]. Ammonia transporter, no gene assigned.
- Octanoic acid [chloroplast] -> Octanoic acid [cytosol]. Transport of Octanoic acid to rest of the cell, no gene assigned. Evidence for enzymes producing is there, but furhter fate is unclear
- 2-Oxoglutaramate [cytosol] -> 2-Oxoglutaramate [chloroplast]. 2-Oxoglutaramate transporter, no gene assigned.
- 2-Oxosuccinamate [cytosol] -> 2-Oxosuccinamate [chloroplast]. 2-Oxosuccinamate transporter, no gene assigned.
- 4-Aminobenzoate; p-ABA [chloroplast] -> 4-Aminobenzoate; p-ABA [cytosol] + THF biosynthesis ex-/import constraint [chloroplast]. p-ABA transporter, precursor for THF production, no gene assigned. 10.1111/j.1399-3054.2006.00587.x
- 5,6,7,8-Tetrahydrofolate [cytosol] + THF biosynthesis ex-/import constraint [chloroplast] -> 5,6,7,8-Tetrahydrofolate [chloroplast]. Tr_THF, no gene assigned. 10.1111/j.1399-3054.2006.00587.x
- 5,6,7,8-Tetrahydrofolate [chloroplast] -> 5,6,7,8-Tetrahydrofolate [cytosol] + THF biosynthesis ex-/import constraint [chloroplast]. Tr_THF (reversible), no gene assigned. 10.1111/j.1399-3054.2006.00587.x
- 9beta-Pimara-7,15-diene [chloroplast] -> 9beta-Pimara-7,15-diene [cytosol]. Transport of 9beta-Pimara-7,15-diene to rest of the cell, no gene assigned. precursor for oryzallexins, but further pathway's sub-cellular localization unknown doi.org/10.1111/j.1365-313x.2010.04408.x
- Putrescine [chloroplast] -> Putrescine [cytosol]. Transport of Putrescine to rest of the cell, no gene assigned. Necessary based on enzymes producing/consuming putrescine
- Riboflavin [chloroplast] -> Riboflavin [cytosol]. riboflavin transporter, no gene assigned. Riboflavin produced in chloroplasts and metabolized in plastid, cytosol, mitochondrion according to Sandoval et al 2008 ( 10.1074/jbc.M803416200 )
- (+)-Sandaracopimaradiene [chloroplast] -> (+)-Sandaracopimaradiene [cytosol]. Transport of Sandaracopimaradiene to rest of the cell, no gene assigned. precursor for oryzallexins, but further pathway's sub-cellular localization unknown dx.doi.org/10.1104/pp.111.187518
- Sucrose [cytosol] + 7.93429 prot_Q0WWW9 [chloroplast] -> Sucrose [chloroplast]. Sucrose transporter, encoded by At5g59250.
- trans-Zeatin riboside [chloroplast] -> trans-Zeatin riboside [cytosol]. trans-zeatin riboside transporter, precursor for zeatin/cytokininin production, no gene assigned.
- Tetradecanoic acid [chloroplast] -> Tetradecanoic acid [cytosol]. Transport of Tetradecanoic acid to rest of the cell, no gene assigned. Evidence for enzymes producing is there, but furhter fate is unclear
- alpha-Tocopherol [chloroplast] -> alpha-Tocopherol [cytosol]. Transport of alpha-Tocopherol to rest of the cell, no gene assigned.
- Xanthoxin [chloroplast] -> Xanthoxin [cytosol]. Xanthoxin transporter, precursor for ABA production, no gene assigned. 10.1073/pnas.2502160122
- gamma-L-Glutamyl-L-cysteine [chloroplast] -> gamma-L-Glutamyl-L-cysteine [cytosol]. t_CLT, no gene assigned.
- Maltose [chloroplast] -> Maltose [cytosol]. t_MEX, no gene assigned.
- Orthophosphate [chloroplast] + D-Erythrose 4-phosphate [cytosol] -> Orthophosphate [cytosol] + Erythrose 4-phosphate [chloroplast]. t_XPT_E4P, no gene assigned.
- Orthophosphate [chloroplast] + D-Ribulose 5-phosphate [cytosol] -> Orthophosphate [cytosol] + Ribulose 5-phosphate [chloroplast]. t_XPT_R5P, no gene assigned.
- Orthophosphate [chloroplast] + D-Xylulose 5-phosphate [cytosol] -> Orthophosphate [cytosol] + Xylulose 5-phosphate [chloroplast]. t_XPT_X5P, no gene assigned.
- Glucose [chloroplast] -> Glucose [cytosol]. t_pGlcT, no gene assigned.
- Acetate [cytosol] -> Acetate [chloroplast]. AC diffusion, no gene assigned.
- Acetate [chloroplast] -> Acetate [cytosol]. AC diffusion (reversible), no gene assigned.
- Adenosine 5-monophosphate [chloroplast] -> Adenosine 5-monophosphate [cytosol]. Brittle1 protein transporter, no gene assigned.
- Adenosine 5-monophosphate [cytosol] + NAD+ [chloroplast] -> Adenosine 5-monophosphate [chloroplast] + NAD+ [cytosol]. NAD transporter (reversible), no gene assigned.
- Adenosine 5-monophosphate [chloroplast] + NAD+ [cytosol] -> Adenosine 5-monophosphate [cytosol] + NAD+ [chloroplast]. NAD transporter, no gene assigned.
- Adenosine 5-diphosphate [chloroplast] -> Adenosine 5-diphosphate [cytosol]. Brittle1 protein transporter, no gene assigned.
- Adenosine 5-diphosphate [cytosol] + NAD+ [chloroplast] -> Adenosine 5-diphosphate [chloroplast] + NAD+ [cytosol]. NAD transporter (reversible), no gene assigned.
- Adenosine 5-diphosphate [chloroplast] + NAD+ [cytosol] -> Adenosine 5-diphosphate [cytosol] + NAD+ [chloroplast]. NAD transporter, no gene assigned.
- Adenosine 5-triphosphate [chloroplast] + Adenosine 5-diphosphate [cytosol] -> Adenosine 5-triphosphate [cytosol] + Adenosine 5-diphosphate [chloroplast]. t_NTT (reversible), no gene assigned.
- Adenosine 5-triphosphate [cytosol] + Adenosine 5-diphosphate [chloroplast] + Orthophosphate [chloroplast] -> Adenosine 5-triphosphate [chloroplast] + Adenosine 5-diphosphate [cytosol] + Orthophosphate [cytosol]. Nucleotide transporter, no gene assigned.
- Adenosine 5-triphosphate [chloroplast] -> Adenosine 5-triphosphate [cytosol]. Brittle1 protein transporter, no gene assigned.
- 3 H2O, water [cytosol] + 3 Adenosine 5-triphosphate [cytosol] -> 3 Adenosine 5-diphosphate [cytosol] + 2 Orthophosphate [cytosol] + Orthophosphate [chloroplast] + 3 H+, proton [chloroplast]. Import Pi, no gene assigned.
- H+, proton [chloroplast] -> H+, proton [cytosol]. transport, PC (reversible), no gene assigned.
- H+, proton [cytosol] -> H+, proton [chloroplast]. transport, PC, no gene assigned.
- Pyruvate [chloroplast] + H+, proton [chloroplast] -> Pyruvate [cytosol] + H+, proton [cytosol]. Tr_Pyr_H_hc (reversible), no gene assigned.
- Pyruvate [cytosol] + H+, proton [cytosol] -> Pyruvate [chloroplast] + H+, proton [chloroplast]. Tr_Pyr_H_hc, no gene assigned.
- Pyruvate [chloroplast] + Malate [cytosol] -> Pyruvate [cytosol] + Malate [chloroplast]. Tr_Pyr_Mal_hc, no gene assigned.
- Pyruvate [cytosol] + Malate [chloroplast] -> Pyruvate [chloroplast] + Malate [cytosol]. Tr_Pyr_Mal_hc (reversible), no gene assigned.
- Glutamate [chloroplast] + Malate [cytosol] -> Glutamate [cytosol] + Malate [chloroplast]. t_DiT2, no gene assigned.
- Glutamate [cytosol] -> Glutamate [chloroplast]. Glu importer, no gene assigned.
- alpha-Ketoglutarate, 2-Oxoglutarate [cytosol] + Malate [chloroplast] -> alpha-Ketoglutarate, 2-Oxoglutarate [chloroplast] + Malate [cytosol]. t_DiT1, no gene assigned.
- Oxaloacetate [cytosol] + Malate [chloroplast] -> Oxaloacetate [chloroplast] + Malate [cytosol]. t_DiT1b, no gene assigned.
- H+, proton [cytosol] + Pyrimidine (precursor) ex-/import pseudo metabolite [chloroplast] + Uracil [cytosol] + 14.1787 prot_G01351 [chloroplast] -> H+, proton [chloroplast] + Uracil [chloroplast]. transport, Uracil, encoded by ATIshikawa_5G12420.
- Adenosine 5-triphosphate [cytosol] + Adenosine 5-diphosphate [chloroplast] -> Adenosine 5-triphosphate [chloroplast] + Adenosine 5-diphosphate [cytosol]. t_NTT, no gene assigned.
- Cytidine 5-monophosphate [chloroplast] -> Cytidine 5-monophosphate [cytosol]. transport, CMP, no gene assigned.
- Cytidine 5-monophosphate [cytosol] -> Cytidine 5-monophosphate [chloroplast]. transport, CMP (reversible), no gene assigned.
- CO2, carbon dioxide [cytosol] -> CO2, carbon dioxide [chloroplast]. CO2 diffusion, no gene assigned.
- CO2, carbon dioxide [chloroplast] -> CO2, carbon dioxide [cytosol]. CO2 diffusion (reversible), no gene assigned.
- Cytidine triphosphate [cytosol] -> Cytidine triphosphate [chloroplast]. transport, CTP, no gene assigned.
- Cytidine triphosphate [chloroplast] -> Cytidine triphosphate [cytosol]. transport, CTP (reversible), no gene assigned.
- N-Carbamoyl-L-aspartate [chloroplast] -> N-Carbamoyl-L-aspartate [cytosol] + Pyrimidine (precursor) ex-/import pseudo metabolite [chloroplast]. transport, CAs, no gene assigned.
- N-Carbamoyl-L-aspartate [cytosol] + Pyrimidine (precursor) ex-/import pseudo metabolite [chloroplast] -> N-Carbamoyl-L-aspartate [chloroplast]. transport, CAs (reversible), no gene assigned.
- (R)-N6-dihydrolipoyl-L-lysyl-(protein) [cytosol] -> (R)-N6-dihydrolipoyl-L-lysyl-(protein) [chloroplast]. transport, dAD, no gene assigned.
- (R)-N6-dihydrolipoyl-L-lysyl-(protein) [chloroplast] -> (R)-N6-dihydrolipoyl-L-lysyl-(protein) [cytosol]. transport, dAD (reversible), no gene assigned.
- Guanosine diphosphate [cytosol] -> Guanosine diphosphate [chloroplast]. transport, GDP, no gene assigned.
- Guanosine diphosphate [chloroplast] -> Guanosine diphosphate [cytosol]. transport, GDP (reversible), no gene assigned.
- [GP0101] PC(16:0/18:2(9Z,12Z)) [cytosol] -> [GP0101] PC(16:0/18:2(9Z,12Z)) [outerChloroplastEnvelopeMembrane]. transport, PC, no gene assigned.
- [GP0101] PC(16:0/18:2(9Z,12Z)) [outerChloroplastEnvelopeMembrane] -> [GP0101] PC(16:0/18:2(9Z,12Z)) [cytosol]. transport, PC (reversible), no gene assigned.
- [GP0101] PC(18:1(9Z)_18:2(9Z,12Z)) [cytosol] -> [GP0101] PC(18:1(9Z)_18:2(9Z,12Z)) [outerChloroplastEnvelopeMembrane]. transport, PC, no gene assigned.
- [GP0101] PC(18:1(9Z)_18:2(9Z,12Z)) [outerChloroplastEnvelopeMembrane] -> [GP0101] PC(18:1(9Z)_18:2(9Z,12Z)) [cytosol]. transport, PC (reversible), no gene assigned.
- [GP0101] PC(18:2(9Z,12Z)/18:2(9Z,12Z)) [cytosol] -> [GP0101] PC(18:2(9Z,12Z)/18:2(9Z,12Z)) [outerChloroplastEnvelopeMembrane]. transport, PC, no gene assigned.
- [GP0101] PC(18:2(9Z,12Z)/18:2(9Z,12Z)) [outerChloroplastEnvelopeMembrane] -> [GP0101] PC(18:2(9Z,12Z)/18:2(9Z,12Z)) [cytosol]. transport, PC (reversible), no gene assigned.
- Guanosine triphosphate [cytosol] -> Guanosine triphosphate [chloroplast]. transport, GTP, no gene assigned.
- Guanosine triphosphate [chloroplast] -> Guanosine triphosphate [cytosol]. transport, GTP (reversible), no gene assigned.
- H2O, water [cytosol] -> H2O, water [chloroplast]. H2O diffusion, no gene assigned.
- H2O, water [chloroplast] -> H2O, water [cytosol]. H2O diffusion (reversible), no gene assigned.
- Hydrosulfide [cytosol] -> Hydrosulfide [chloroplast]. H2S diffusion, no gene assigned.
- Hydrosulfide [chloroplast] -> Hydrosulfide [cytosol]. H2S diffusion (reversible), no gene assigned.
- 3-Methyl-2-oxobutanoate [chloroplast] -> 3-Methyl-2-oxobutanoate [cytosol]. transport, MOB, no gene assigned.
- 3-Methyl-2-oxobutanoate [cytosol] -> 3-Methyl-2-oxobutanoate [chloroplast]. transport, MOB (reversible), no gene assigned.
- Nicotinic acid ribonucleotide [chloroplast] -> Nicotinic acid ribonucleotide [cytosol]. transport, NAR, no gene assigned.
- Nicotinic acid ribonucleotide [cytosol] -> Nicotinic acid ribonucleotide [chloroplast]. transport, NAR (reversible), no gene assigned.
- O2, oxygen [cytosol] -> O2, oxygen [chloroplast]. O2 diffusion, no gene assigned.
- O2, oxygen [chloroplast] -> O2, oxygen [cytosol]. O2 diffusion (reversible), no gene assigned.
- [FA0201] FA 18:4;O [(15Z)-12-Oxophyto-10,15-dienoate] [chloroplastMembrane] -> [FA0201] FA 18:4;O [(15Z)-12-Oxophyto-10,15-dienoate] [cytosol]. transport, OPDA, no gene assigned.
- [FA0201] FA 18:4;O [(15Z)-12-Oxophyto-10,15-dienoate] [cytosol] -> [FA0201] FA 18:4;O [(15Z)-12-Oxophyto-10,15-dienoate] [chloroplastMembrane]. transport, OPDA (reversible), no gene assigned.
- Shikimate [chloroplast] -> Shikimate [cytosol]. transport, SA, no gene assigned.
- Shikimate [cytosol] -> Shikimate [chloroplast]. transport, SA (reversible), no gene assigned.
- Sulfate [cytosol] -> Sulfate [chloroplast]. SO4 diffusion, no gene assigned.
- Sulfate [chloroplast] -> Sulfate [cytosol]. SO4 diffusion (reversible), no gene assigned.
- Selenate [cytosol] -> Selenate [chloroplast]. Diffusion of selenate (analogously to SO4), no gene assigned.
- Selenate [chloroplast] -> Selenate [cytosol]. Diffusion of selenate (analogously to SO4) (reversible), no gene assigned.
- Orthophosphate [cytosol] + 3-Phosphoglycerate [chloroplast] -> Orthophosphate [chloroplast] + 3-Phosphoglycerate [cytosol]. TP/Pi translocator, no gene assigned.
- Orthophosphate [chloroplast] + 3-Phosphoglycerate [cytosol] -> Orthophosphate [cytosol] + 3-Phosphoglycerate [chloroplast]. TP/Pi translocator (reversible), no gene assigned.
- Orthophosphate [cytosol] + glycerone phosphate [chloroplast] + 3-Phosphoglycerate [cytosol] -> Orthophosphate [chloroplast] + Dihydroxyacetone phosphate [cytosol] + 3-Phosphoglycerate [chloroplast]. t TPT DAP, no gene assigned.
- Orthophosphate [chloroplast] + Dihydroxyacetone phosphate [cytosol] -> Orthophosphate [cytosol] + glycerone phosphate [chloroplast]. TP/Pi translocator (reversible), no gene assigned.
- Orthophosphate [cytosol] + glycerone phosphate [chloroplast] -> Orthophosphate [chloroplast] + Dihydroxyacetone phosphate [cytosol]. TP/Pi translocator, no gene assigned.
- Orthophosphate [cytosol] + Glyceraldehyde 3-phosphate [chloroplast] + 3-Phosphoglycerate [cytosol] -> Orthophosphate [chloroplast] + Glyceraldehyde 3-phosphate [cytosol] + 3-Phosphoglycerate [chloroplast]. t TPT G3P, no gene assigned.
- Orthophosphate [chloroplast] + Glyceraldehyde 3-phosphate [cytosol] -> Orthophosphate [cytosol] + Glyceraldehyde 3-phosphate [chloroplast]. TP/Pi translocator (reversible), no gene assigned.
- Orthophosphate [cytosol] + Glyceraldehyde 3-phosphate [chloroplast] -> Orthophosphate [chloroplast] + Glyceraldehyde 3-phosphate [cytosol]. TP/Pi translocator, no gene assigned.
- Adenosylhomocysteine [cytosol] + S-Adenosylmethionine [chloroplast] -> Adenosylhomocysteine [chloroplast] + S-Adenosylmethionine [cytosol]. adomet / adohcy exchange, no gene assigned. see doi.org/10.1104/pp.106.086975 , doi.org/10.3389/fpls.2021.643403
- Adenosylhomocysteine [chloroplast] + S-Adenosylmethionine [cytosol] -> Adenosylhomocysteine [cytosol] + S-Adenosylmethionine [chloroplast]. adomet / adohcy exchange (reversible), no gene assigned. see doi.org/10.1104/pp.106.086975 , doi.org/10.3389/fpls.2021.643403
- 3-beta-D-Galactosyl-sn-glycerol [chloroplast] -> 3-beta-D-Galactosyl-sn-glycerol [cytosol]. transport, beta-GG, no gene assigned.
- 3-beta-D-Galactosyl-sn-glycerol [cytosol] -> 3-beta-D-Galactosyl-sn-glycerol [chloroplast]. transport, beta-GG (reversible), no gene assigned.
- tRNA(Glu) [cytosol] -> tRNA(Glu) [chloroplast]. transport, tRNA, no gene assigned.
- tRNA(Glu) [chloroplast] -> tRNA(Glu) [cytosol]. transport, tRNA (reversible), no gene assigned.
- Glycolate [chloroplast] -> Glycolate [cytosol] + photorespiration exchange constraint [chloroplast]. glycolate transporter, no gene assigned.
- Glycolate [cytosol] + photorespiration exchange constraint [chloroplast] -> Glycolate [chloroplast]. glycolate transporter (reversible), no gene assigned.
- D-glycerate [cytosol] + photorespiration exchange constraint [chloroplast] + 0.44695 prot_standard [chloroplast] -> Glycerate [chloroplast]. glycerate transporter (reversible), no gene assigned.
- Glycerate [chloroplast] + 0.44695 prot_standard [chloroplast] -> D-glycerate [cytosol] + photorespiration exchange constraint [chloroplast]. glycerate transporter, no gene assigned.
- Orthophosphate [chloroplast] + Phosphoenolpyruvate [cytosol] -> Orthophosphate [cytosol] + Phosphoenolpyruvate [chloroplast]. t_PPT, no gene assigned.
- Orthophosphate [cytosol] + Phosphoenolpyruvate [chloroplast] -> Orthophosphate [chloroplast] + Phosphoenolpyruvate [cytosol]. t_PPT (reversible), no gene assigned.

Genes: ATIshikawa_1G49840, ATIshikawa_3G52340, ATIshikawa_1G28380, ATIshikawa_1G58300, ATIshikawa_3G29510, At1g27695, At3g06960, ATIshikawa_5G12420, At5g59250

Subsystem: transport